Glycolysis/Gluconeogenesis in an organism or community that the file does not name
Subsystem of iAP1008 (ZenglerLab/AspergillusGEM), a genome-scale metabolic model of an organism or community that the file does not name. It holds 38 reactions and 47 genes.

1. D Fructose 1 phosphate D glyceraldehyde 3 phosphate lyase (FBA2), EC 4.1.2.13
   D-Fructose 1-phosphate <=> Dihydroxyacetone phosphate + D-Glyceraldehyde  (_c)
   Genes: APT_9053 or APT_4633

2. Fructose-bisphosphate aldolase (FBA), EC 4.1.2.13
   D-Fructose 1,6-bisphosphate <=> Dihydroxyacetone phosphate + Glyceraldehyde 3-phosphate  (_c)
   Genes: APT_9053 or APT_4633

3. Sedoheptulose 1,7-bisphosphate D-glyceraldehyde-3-phosphate-lyase (FBA3), EC 4.1.2, 4.1.2.13
   Sedoheptulose 1,7-bisphosphate <=> Dihydroxyacetone phosphate + D-Erythrose 4-phosphate  (_c)
   Genes: APT_9053 or APT_4633

4. Triose-phosphate isomerase (TPI), EC 5.3.1.1
   Dihydroxyacetone phosphate <=> Glyceraldehyde 3-phosphate  (_c)
   Genes: APT_9317 or APT_10093 or APT_8534 or APT_5003 or APT_11100 or APT_5003 or APT_7936

5. Glyceraldehyde-3-phosphate dehydrogenase (GAPD), EC 1.2.1.12, 1.2.1.59
   Glyceraldehyde 3-phosphate + NAD+ + Phosphate <=> 3-Phospho-D-glyceroyl phosphate + H+ + NADH  (_c)
   Genes: APT_3165 or APT_4073 or APT_3816

6. Phosphoglycerate kinase (PGK), EC 2.7.2.3
   3-Phospho-D-glycerate + ATP <=> 3-Phospho-D-glyceroyl phosphate + ADP  (_c)
   Genes: APT_4741

7. glyceraldehyde-3-phosphate dehydrogenase (phosphorylating) (GAPDHi)
   3-Phospho-D-glyceroyl phosphate + H+ + NADH => Glyceraldehyde 3-phosphate + NAD+ + Phosphate  (_c)
   Genes: APT_4073 or APT_3816

8. Glucokinase (GLUK), EC 2.7.1.2
   ATP + D-Glucose => ADP + H+ + Beta D glucose 6 phosphate  (_c)
   Genes: APT_1238 or APT_10858 or APT_2225 or APT_2225 or APT_565

9. Glucose 6 phosphate isomerase (G6PI), EC 5.1.3.15, 5.3.1.9
   D-Glucose 6-phosphate <=> Beta D glucose 6 phosphate  (_c)
   Genes: APT_4741

10. Glucose 6 phosphate isomerase (G6PI3), EC 5.3.1.9
   Beta D glucose 6 phosphate <=> D-Fructose 6-phosphate  (_c)
   Genes: APT_4741

11. Phosphofructokinase (PFK), EC 2.7.1.11
   ATP + D-Fructose 6-phosphate => ADP + D-Fructose 1,6-bisphosphate + H+  (_c)
   Genes: APT_8067

12. Glucose-6-phosphate isomerase (PGI), EC 5.3.1.9
   D-Glucose 6-phosphate <=> D-Fructose 6-phosphate  (_c)
   Genes: APT_2476

13. glucose-6-phosphate isomerase (g6p-B) (PGIB)
   Beta D glucose 6 phosphate [_c] <=> Beta-D-Fructose 6-phosphate [_x]
   Genes: APT_4741

14. glucose-6-phosphate isomerase (g6p-A) (PGIA), EC 5.3.1.9
   alpha-D-glucose 6 phosphate [_c] <=> Beta-D-Fructose 6-phosphate [_x]
   Genes: APT_4741

15. Glucose-6-phosphate isomerase (g6p-B) (G6PI2), EC 5.3.1.9
   Beta D glucose 6 phosphate [_c] => Beta-D-Fructose 6-phosphate [_x]

16. Hexokinase (D-glucose:ATP) (HEX1), EC 2.7.1.1, 2.7.1.2
   ATP + D-Glucose => ADP + D-Glucose 6-phosphate + H+  (_c)
   Genes: APT_525 or APT_525

17. Hexokinase (D-mannose:ATP) (HEX4), EC 2.7.1.1, 2.7.1.7
   ATP + D-Mannose => ADP + H+ + D-Mannose 6-phosphate  (_c)
   Genes: APT_1238 or APT_10858 or APT_2225 or APT_2225 or APT_565

18. Hexokinase (D-fructose:ATP) (HEX7), EC 2.7.1.1, 2.7.1.4
   ATP + D-Fructose => ADP + D-Fructose 6-phosphate + H+  (_c)
   Genes: APT_1238 or APT_10858 or APT_2225 or APT_2225 or APT_565

19. Pyruvate dehydrogenase (PDHm), EC 1.2.1, 1.2.1.51, 1.2.4.1
   CoA + NAD+ + Pyruvate => Acetyl-CoA + CO2 + NADH  (_m)
   Genes: APT_5897 or APT_4112

20. pyruvate dehydrogenase (dihydrolipoamide acetyltransferase) (PDHe2r), EC 2.3.1.12, 2.3.1.168
   CoA + S-Acetyldihydrolipoamide <=> Acetyl-CoA + Dihydrolipoamide  (_m)
   Genes: APT_9967 and APT_3731

21. dihydrolipoamide dehydrogenase (E3), mitochondrial (PDHe3mr)
   NAD+ + Dihydrolipoamide <=> H+ + NADH + Lipoamide  (_m)
   Genes: APT_56215 or APT_7186

22. Pyruvate dehydrogenase (lipoamide), mitochondrial irreversible (PDHam2mi), EC 1.2.4.1
   Lipoamide + 2-(alpha-Hydroxyethyl)thiamine diphosphate => Thiamine diphosphate + S-Acetyldihydrolipoamide  (_m)
   Genes: (APT_4220 and APT_9967) or (APT_8544 and APT_3731)

23. pyruvate dehydrogenase (lipoamide), mitochondrial irreversible (PDHam1mi), EC 1.2.4.1, 2.2.1.6, 4.1.1.1
   H+ + Pyruvate + Thiamine diphosphate => CO2 + 2-(alpha-Hydroxyethyl)thiamine diphosphate  (_m)
   Genes: APT_9706 or APT_921

24. Pyruvate decarboxylase (PDCm), EC 4.1.1.1
   2-(alpha-Hydroxyethyl)thiamine diphosphate => Acetaldehyde + Thiamine diphosphate  (_m)
   Genes: APT_11170 or APT_4267 or APT_9003

25. Phosphofructokinase (PFK_2), EC 2.7.1.11, 2.7.1.144, 2.7.1.56
   ATP + D-Tagatose 6-phosphate => ADP + H+ + D-Tagatose 1,6-biphosphate  (_c)
   Genes: APT_104564 or APT_4094 or APT_5822 or APT_23

26. Phosphofructokinase (s7p) (PFK_3), EC 2.7.1, 2.7.1.11
   ATP + Sedoheptulose 7-phosphate => ADP + H+ + Sedoheptulose 1,7-bisphosphate  (_c)
   Genes: APT_10547

27. Aldose 1-epimerase (A1E), EC 5.1.3.3
   alpha-D-glucose <=> beta-D-glucose  (_c)
   Genes: APT_5555 or APT_2299 or APT_948

28. Glucokinase/hexokinase (glc-B) (GLUKB)
   ATP + beta-D-glucose => ADP + H+ + Beta D glucose 6 phosphate  (_c)
   Genes: APT_1238 or APT_2225 or APT_10858 or APT_2225 or APT_565

29. enolase, mitochondria (ENOm), EC 4.2.1.11
   D-Glycerate 2-phosphate <=> H2O + Phosphoenolpyruvate  (_m)
   Genes: APT_7418

30. Glucokinase/hexokinase (glc-A) (GLUKA), EC 2.7.1.1, 2.7.1.2
   ATP + alpha-D-glucose => ADP + H+ + alpha-D-glucose 6 phosphate  (_c)
   Genes: APT_1238 or APT_10858 or APT_2225 or APT_2225 or APT_565

31. phosphoglucomutase (PGCM), EC 5.4.2.2, 5.4.2.5
   D-Glucose 1-phosphate <=> alpha-D-glucose 6 phosphate  (_c)
   Genes: APT_5705 or APT_10188

32. phosphoglycerate kinase, mitochondrial (PGKm), EC 2.7.2.3
   ADP + 3-Phospho-D-glyceroyl phosphate <=> ATP + 3-Phospho-D-glycerate  (_m)
   Genes: APT_5621

33. phosphoglycerate mutase (PGM), EC 5.4.2.1, 5.4.2.11, 5.4.2.12
   3-Phospho-D-glycerate <=> D-Glycerate 2-phosphate  (_c)
   Genes: APT_8526

34. Enolase (ENO), EC 4.2.1.11
   D-Glycerate 2-phosphate <=> H2O + Phosphoenolpyruvate  (_c)
   Genes: APT_7418

35. Pyruvate kinase (PYK), EC 2.7.1.40
   ADP + H+ + Phosphoenolpyruvate => ATP + Pyruvate  (_c)
   Genes: APT_6162 or APT_10439

36. Phosphoenolpyruvate synthase (PPS), EC 2.7.9.2
   ATP + H2O + Pyruvate => AMP + 2 H+ + Phosphoenolpyruvate + Phosphate  (_c)

37. 1,4-alpha-glucan branching enzyme (glycogen -> bglycogen) (GLBRAN2), EC 2.4.1.18
   Glycogen [_c] => Branching glycogen [_x]

38. L-lactate dehydrogenase (LDH_L), EC 1.1.1.27
   L-Lactate + NAD+ => H+ + NADH + Pyruvate  (_c)

Genes: APT_7418, APT_9053, APT_4633, APT_4741, APT_3165, APT_4073, APT_3816, APT_1238, APT_10858, APT_2225, APT_565, APT_525, APT_5897, APT_4112, APT_8067, APT_104564, APT_4094, APT_5822, APT_23, APT_10547, APT_2476, APT_6162, APT_10439, APT_9317, APT_10093, APT_8534, APT_5003, APT_11100, APT_7936, APT_5555, APT_2299, APT_948, APT_11170, APT_4267, APT_9003, APT_9706, APT_921, APT_4220, APT_9967, APT_8544, APT_3731, APT_56215, APT_7186, APT_5705, APT_10188, APT_5621, APT_8526